Path2Models BMID000000142045: Carbon fixation pathways in prokaryotes
Organism: Acidaminococcus intestini (strain RyC-MR95)
21 reactions and 40 genes.
The model assigns no subsystems; reactions are grouped by the KEGG pathway of their KEGG reaction, so a group may be only a fragment of its pathway. Arrows are two-way because the pipeline did not curate directions.

1. (S)-malate hydro-lyase (fumarate-forming) (MNXR2338_i), EC 4.2.1.2
   H2O + fumarate(2-) <=> (S)-malate  (intracellular)
   Genes: Acin_2402

2. isocitrate hydro-lyase (cis-aconitate-forming) (MNXR30609_i), EC 4.2.1.3
   H2O + cis-aconitate(3-) <=> isocitrate(3-)  (intracellular)
   Genes: Acin_0596 or Acin_1201

3. Isocitrate:NADP+ oxidoreductase (decarboxylating) (MNXR31729_i), EC 1.1.1.42
   CO(2) + 2-oxoglutarate + NADPH <=> NADP(+) + isocitrate(3-)  (intracellular)
   Genes: Acin_2087 or Acin_1202

4. 5,10-methylenetetrahydrofolate:NADP+ oxidoreductase (MNXR3642_i), EC 1.5.1.5
   (6R)-5,10-methylenetetrahydrofolate + NADP(+) <=> (6R)-5,10-methenyltetrahydrofolate + NADPH  (intracellular)
   Genes: Acin_0215

5. 5,10-Methenyltetrahydrofolate 5-hydrolase (decyclizing) (MNXR3641_i), EC 3.5.4.9, 6.3.4.3
   H2O + (6R)-5,10-methenyltetrahydrofolate <=> H(+) + 10-formyltetrahydrofolate(2-)  (intracellular)
   Genes: Acin_0215

6. Formate:tetrahydrofolate ligase (ADP-forming) (MNXR2319_i), EC 3.5.4.9, 6.3.4.3
   ATP + formate + (6S)-5,6,7,8-tetrahydrofolate <=> 10-formyltetrahydrofolate(2-) + ADP + phosphate  (intracellular)
   Genes: Acin_0280 or Acin_0928 or Acin_1072 or Acin_1073

7. citrate hydro-lyase (cis-aconitate-forming) (MNXR443_i), EC 4.2.1.3, 4.2.1.4
   H2O + cis-aconitate(3-) <=> citrate  (intracellular)
   Genes: Acin_0596 or Acin_1201

8. acetyl-CoA:oxaloacetate C-acetyltransferase [(pro-S)-carboxymethyl-forming, ADP-phosphorylating] (MNXR389_i), EC 2.3.3.8, 4.1.3.6
   CoA + citrate + ATP <=> acetyl-CoA(4-) + oxaloacetate + ADP + phosphate  (intracellular)
   Genes: Acin_0571 or Acin_0572 or Acin_0573

9. Acetyl-CoA:acetyl-CoA C-acetyltransferase (MNXR341_i), EC 2.3.1.16, 2.3.1.9
   CoA + acetoacetyl-CoA(4-) <=> 2 acetyl-CoA(4-)  (intracellular)
   Genes: Acin_0440 or Acin_0719

10. acetyl-CoA:phosphate acetyltransferase (MNXR4502_i), EC 2.3.1.8
   CoA + acetyl phosphate(2-) <=> acetyl-CoA(4-) + phosphate  (intracellular)
   Genes: Acin_2042

11. pyruvate:ferredoxin 2-oxidoreductase (CoA-acetylating) (MNXR56605_i), EC 1.2.7.-, 1.2.7.1
   H(+) + CO(2) + reduced ferredoxin + acetyl-CoA(4-) <=> CoA + oxidized ferredoxin + pyruvate  (intracellular)
   Genes: Acin_2025 or Acin_2175 or Acin_0057 or Acin_2032

12. 2-oxoglutarate:ferredoxin oxidoreductase (decarboxylating) (MNXR3972_i), EC 1.2.7.3
   2 H(+) + CO(2) + 2 reduced ferredoxin + succinyl-CoA(5-) <=> CoA + 2 oxidized ferredoxin + 2-oxoglutarate  (intracellular)
   Genes: Acin_0620 or Acin_0621 or Acin_0622 or Acin_0623 or Acin_1566 or Acin_1567 or Acin_1568 or Acin_1569 or Acin_2175

13. Pyruvate:carbon-dioxide ligase (ADP-forming) (MNXR4112_i), EC 6.4.1.1
   pyruvate + ATP + bicarbonate <=> H(+) + oxaloacetate + ADP + phosphate  (intracellular)
   Genes: Acin_0904 or Acin_0298 or Acin_0943

14. phosphate:oxaloacetate carboxy-lyase (adding phosphate;phosphoenolpyruvate-forming) (MNXR4381_i), EC 4.1.1.31
   H(+) + oxaloacetate + phosphate <=> CO(2) + H2O + phosphoenolpyruvate  (intracellular)
   Genes: Acin_0475

15. ATP:pyruvate,water phosphotransferase (MNXR4414_i), EC 2.7.9.2
   H2O + pyruvate + ATP <=> 2 H(+) + AMP + phosphoenolpyruvate + phosphate  (intracellular)
   Genes: Acin_2168 or Acin_1656

16. ATP:acetate phosphotransferase (MNXR390_i), EC 2.7.2.1, 2.7.2.15
   acetyl phosphate(2-) + ADP <=> acetate + ATP  (intracellular)
   Genes: Acin_1629

17. Vinylacetyl-CoA delta3-delta2-isomerase (MNXR6253_i), EC 5.3.3.3
   crotonoyl-CoA(4-) <=> vinylacetyl-CoA(4-)  (intracellular)
   Genes: Acin_2034

18. 4-hydroxybutanoyl-CoA hydro-lyase (MNXR9004_i), EC 4.2.1.120
   H2O + vinylacetyl-CoA(4-) <=> 4-hydroxybutyryl-CoA(4-)  (intracellular)
   Genes: Acin_2034

19. 5-methyltetrahydrofolate:NAD+ oxidoreductase (MNXR3644_i), EC 1.5.1.20
   H(+) + NADH(2-) + (6R)-5,10-methylenetetrahydrofolate <=> 5-methyltetrahydrofolate(2-) + NAD(+)  (intracellular)
   Genes: Acin_2234

20. (S)-3-Hydroxybutanoyl-CoA:NAD+ oxidoreductase (MNXR2899_i), EC 1.1.1.157, 1.1.1.211, 1.1.1.35
   H(+) + NADH(2-) + acetoacetyl-CoA(4-) <=> (S)-3-hydroxybutanoyl-CoA(4-) + NAD(+)  (intracellular)
   Genes: Acin_0721 or Acin_1270

21. (S)-3-Hydroxybutanoyl-CoA hydro-lyase (MNXR1863_i), EC 4.2.1.-, 4.2.1.116, 4.2.1.17, 4.2.1.55
   H2O + crotonoyl-CoA(4-) <=> (S)-3-hydroxybutanoyl-CoA(4-)  (intracellular)
   Genes: Acin_0722

Genes: Acin_0620, Acin_0621, Acin_0622, Acin_0623, Acin_1566, Acin_1567, Acin_1568, Acin_1569, Acin_2175, Acin_2402, Acin_0596, Acin_1201, Acin_0904, Acin_0298, Acin_0943, Acin_0440, Acin_0719, Acin_2042, Acin_1629, Acin_2087, Acin_1202, Acin_2168, Acin_1656, Acin_2034, Acin_2234, Acin_0215, Acin_0280, Acin_0928, Acin_1072, Acin_1073, Acin_0721, Acin_1270, Acin_2025, Acin_0057, Acin_2032, Acin_0475, Acin_0571, Acin_0572, Acin_0573, Acin_0722